C5-branched dibasic acid metabolism in Homo sapiens
Subsystem of blankName (saracardoso/Metabolic_Models), a genome-scale metabolic model of Homo sapiens. It holds 8 reactions and 3 genes.

reaction | equation | compartment | EC | gene rule | PMID
MAR08664 | (3S)-citramalyl-CoA → H2O + itaconyl-CoA | mitochondria | 4.2.1.56 | - | - Closed in the default model.
MAR08662 | CoA + GTP + itaconate ⇌ GDP + itaconyl-CoA + Pi | mitochondria | 6.2.1.5 | (SUCLG1 and SUCLG2) or (SUCLA2 and SUCLG1) | -
MAR08663 | ADP + itaconyl-CoA + Pi ⇌ ATP + CoA + itaconate | mitochondria | 6.2.1.5 | (SUCLG1 and SUCLG2) or (SUCLA2 and SUCLG1) | -
MAR08665 | (3S)-citramalyl-CoA → H2O + mesaconyl-CoA | mitochondria | 4.2.1.56 | - | - Closed in the default model.
MAR08667 | ADP + mesaconyl-CoA + Pi ⇌ ATP + CoA + mesaconate | mitochondria | 6.2.1.5 | (SUCLG1 and SUCLG2) or (SUCLA2 and SUCLG1) | -
MAR08668 | CoA + GTP + mesaconate ⇌ GDP + mesaconyl-CoA + Pi | mitochondria | 6.2.1.5 | (SUCLG1 and SUCLG2) or (SUCLA2 and SUCLG1) | -
MAR08669 | H2O + mesaconyl-CoA → acetyl-CoA + pyruvate | mitochondria | - | - | - Closed in the default model.
MAR08666 | (3S)-citramalyl-CoA → acetyl-CoA + pyruvate | mitochondria | 4.1.3.25 | - | - Closed in the default model.

Genes: SUCLG1, SUCLG2, SUCLA2